Oxidative Phosphorylation in an organism or community that the file does not name
Subsystem of SRR9221938.asm1 (Gibbons-Lab/2021_microbiome_course_data), a genome-scale metabolic model of an organism or community that the file does not name. It holds 20 reactions and 24 genes.
The model file names no subsystems; reactions are grouped by the subsystem or pathway that their identifiers have in BiGG, VMH, KEGG or MetaCyc, so a group may be only a fragment of its pathway.

- ADP [cytosol] + 4 H+ [periplasm] + Phosphate [cytosol] <=> ATP [cytosol] + H2O [cytosol] + 3 H+ [cytosol]. ATP synthase (four protons for one ATP) (periplasm) (EC 3.6.3.14), encoded by (k141_212_20 and k141_212_21) or (k141_212_20 and k141_212_21 and k141_212_22 and k141_212_23) or (k141_212_19 and k141_212_20 and k141_212_21 and k141_212_22 and k141_212_23).
- ATP [cytosol] + Calcium [extracellular space] + H2O [cytosol] => ADP [cytosol] + Calcium [cytosol] + H+ [cytosol] + Phosphate [cytosol]. Calcium transport via ABC system (EC 3.6.3.8), encoded by k141_12_1 or k141_60_4.
- Glycerol 3-phosphate + Ubiquinone-8 => Dihydroxyacetone phosphate + Ubiquinol-8 in the cytosol. Glycerol-3-phosphate dehydrogenase (ubiquinone-8), encoded by k141_79_9.
- 4 H+ [cytosol] + NADH [cytosol] + Ubiquinone-8 [cytosol] => 3 H+ [periplasm] + NAD+ [cytosol] + Ubiquinol-8 [cytosol]. NADH dehydrogenase (ubiquinone-8 & 3 protons) (periplasm) (EC 1.6.5.3), encoded by k141_56_12.
- 2-Demethylmenaquinone 8 [cytosol] + 4 H+ [cytosol] + NADH [cytosol] => 2-Demethylmenaquinol 8 [cytosol] + 3 H+ [periplasm] + NAD+ [cytosol]. NADH dehydrogenase (demethylmenaquinone-8 & 3 protons) (periplasm) (EC 1.6.5.3), encoded by k141_56_12.
- H+ + NADH + Ubiquinone-8 => NAD+ + Ubiquinol-8 in the cytosol. NADH dehydrogenase (ubiquinone-8 ), encoded by k141_56_12.
- 2-Demethylmenaquinone 8 + H+ + NADH => 2-Demethylmenaquinol 8 + NAD+ in the cytosol. NADH dehydrogenase (demethylmenaquinone-8 & 0 protons), encoded by k141_56_12.
- H+ + NADPH + Ubiquinone-8 => NADP+ + Ubiquinol-8 in the cytosol. NADPH Quinone Reductase (Ubiquinone-8), encoded by k141_175_37.
- NAD+ + NADPH => NADH + NADP+ in the cytosol. NAD transhydrogenase (EC 1.6.1.1, 1.6.1.2, 1.6.1.3), encoded by k141_204_71 or k141_61_16.
- 5 H+ + 3 NADH + Nitrite => 2 H2O + 3 NAD+ + Ammonium in the cytosol. Nitrite Reductase (NADH) (EC 1.7.1.15, 1.7.1.4), encoded by k141_15_7.
- H2O + Pyruvate + Ubiquinone-8 => Acetate + CO2 + Ubiquinol-8 in the cytosol. Pyruvate oxidase, encoded by k141_62_36.
- 2 O2 + Ubiquinol-8 => 2 H+ + 2 Superoxide anion + Ubiquinone-8 in the cytosol. Quinol monooxygenase (Ubiquinol-8), no gene assigned.
- FADH2 + Ubiquinone-8 => FAD + Ubiquinol-8 in the cytosol. Succinate dehyrdogenase, encoded by k141_195_34.
- Ubiquinone-8 + Succinate => Fumarate + Ubiquinol-8 in the cytosol. Succinate dehydrogenase (irreversible), encoded by k141_184_22.
- 2 H+ [periplasm] + NADH [cytosol] + NADP+ [cytosol] => 2 H+ [cytosol] + NAD+ [cytosol] + NADPH [cytosol]. NAD(P) transhydrogenase (periplasm) (EC 1.6.1.1), encoded by k141_204_71 or k141_61_16.
- H+ + NADPH + Oxidized thioredoxin => NADP+ + Reduced thioredoxin in the cytosol. Thioredoxin reductase (NADPH) (EC 1.6.4.5, 1.8.1.9), encoded by k141_128_14 or k141_167_72 or k141_167_73 or k141_53_28 or k141_53_29 or (k141_167_72 and k141_167_73) or (k141_167_73 and k141_53_29).
- 2 H+ [cytosol] + Menaquinol 8 [cytosol] + 0.5 O2 [cytosol] => H2O [cytosol] + 2 H+ [periplasm] + Menaquinone 8 [cytosol]. Cytochrome oxidase bd (menaquinol-8: 2 protons) (periplasm), encoded by k141_128_5 and k141_84_1.
- H+ + Menaquinone 8 + NADH => Menaquinol 8 + NAD+ in the cytosol. NADH dehydrogenase (menaquinone-8 & 0 protons), encoded by k141_56_12.
- 4 H+ [cytosol] + Menaquinone 8 [cytosol] + NADH [cytosol] => 3 H+ [periplasm] + Menaquinol 8 [cytosol] + NAD+ [cytosol]. NADH dehydrogenase (menaquinone-8 & 3 protons) (periplasm) (EC 1.6.5.3), encoded by k141_56_12.
- H+ + Menaquinone 8 + NADPH => Menaquinol 8 + NADP+ in the cytosol. NADPH Quinone Reductase (Menaquinone-8), encoded by k141_195_1.